Tyrosine metabolism in Hafnia alvei BIDMC 31
Subsystem of AGORA 1.03 Hafnia alvei BIDMC 31, a genome-scale metabolic model of Hafnia alvei BIDMC 31. It holds 17 reactions and 32 genes.

1. 3, 4-Dihydroxyphenylethyleneglycol:NAD+ Oxidoreductase, EC 1.1.1.1
   3,4-Dihydroxymandelaldehyde + H+ + NADH <-> 3,4-Dihydroxyphenylethyleneglycol + NAD+  (cytosol)
   Genes: g.209992.CDS.4716 or g.209992.CDS.1716 or g.209992.CDS.2039 or g.209992.CDS.4894 or g.209992.CDS.1912

2. 3-Hydroxy-L-Tyrosine Carboxy-Lyase, EC 4.1.1.28
   L-dopa + H+ -> CO2 + dopaminium(1+)  (cytosol)
   Genes: g.209992.CDS.4872

3. 3-Hydroxyphenylacetate,NADH:oxygen oxidoreductase (3-hydroxylating)
   3-Hydroxyphenylacetate + H+ + NADH + O2 -> (3,4-dihydroxyphenyl)acetate + H2O + NAD+  (cytosol)
   Genes: g.209992.CDS.974

4. 3,4-dihydroxyphenylacetate 2,3-dioxygenase, EC 1.13.11.15
   (3,4-dihydroxyphenyl)acetate + O2 -> 5-Carboxymethyl-2-hydroxymuconate semialdehyde + H+  (cytosol)
   Genes: g.209992.CDS.145 or g.209992.CDS.145

5. 4 carboxy 2 hydroxymuconate 6 semialdehyde dehydrogenase
   5-Carboxymethyl-2-hydroxymuconate semialdehyde + H2O + NAD+ -> 5-Carboxymethyl-2-hydroxymuconate + 2 H+ + NADH  (cytosol)
   Genes: g.209992.CDS.453

6. 5 carboxymethyl 2 hydroxymuconate delta isomerase
   5-Carboxymethyl-2-hydroxymuconate <-> 5-Carboxy-2-oxohept-3-enedioate  (cytosol)
   Genes: g.209992.CDS.533

7. 5 carboxy 2 oxohept 3 enedioate decarboxylation
   5-Carboxy-2-oxohept-3-enedioate + H+ -> 2-Hydroxyhepta-2-4-dienedioate + CO2  (cytosol)
   Genes: g.209992.CDS.29 or g.209992.CDS.683

8. 2-hydroxyhepta-2,4-diene-1,7-dioate isomerase
   2-Hydroxyhepta-2-4-dienedioate <-> 2-Oxohept-3-ene-1,7-dioate  (cytosol)
   Genes: g.209992.CDS.29 or g.209992.CDS.683

9. 2-oxo-hept-3-ene-1,7-dioate hydratase, EC 4.2.1.-
   2-Oxohept-3-ene-1,7-dioate + H2O -> 2,4-Dihydroxyhept-2-enedioate  (cytosol)
   Genes: g.209992.CDS.412

10. 2,4-dihydroxyhept-2-ene-1,7-dioic acid aldolase, EC 4.1.2, 4.1.2.52
   2,4-Dihydroxyhept-2-enedioate -> pyruvate + Succinic semialdehyde  (cytosol)
   Genes: g.209992.CDS.840

11. 4-hydroxyphenylacetate,nadh[c]:oxygen oxidoreductase (3-hydroxylating)
   4-hydroxyphenylacetate + H+ + NADH + O2 -> (3,4-dihydroxyphenyl)acetate + H2O + NAD+  (cytosol)
   Genes: g.209992.CDS.974

12. prephenate dehydrogenase, EC 1.3.1.12
   NAD+ + Prephenate -> 3-(4-hydroxyphenyl)pyruvate + CO2 + NADH  (cytosol)
   Genes: g.209992.CDS.3630

13. 4-Hydroxyphenylpyruvate:Oxygen Oxidoreductase, EC 1.13.11.27
   3-(4-hydroxyphenyl)pyruvate + O2 -> CO2 + homogentisate  (cytosol)
   Genes: (g.209992.CDS.4567 or g.209992.CDS.2421 or g.209992.CDS.2192) or (g.209992.CDS.2421 or g.209992.CDS.4567 or g.209992.CDS.2192)

14. Tyrosine Transaminase, EC 2.6.1.1, 2.6.1.5, 2.6.1.57
   2-Oxoglutarate + L-tyrosine <-> 3-(4-hydroxyphenyl)pyruvate + L-glutamate(1-)  (cytosol)
   Genes: (g.209992.CDS.43 or g.209992.CDS.202 or g.209992.CDS.841 or g.209992.CDS.170 or g.209992.CDS.4712 or g.209992.CDS.374 or g.209992.CDS.3098 or g.209992.CDS.1155 or g.209992.CDS.1423 or g.209992.CDS.2789) or (g.209992.CDS.4029 or g.209992.CDS.1800) or (g.209992.CDS.2743 and unknown gene)

15. PrephenateNADP+ oxidoreductase(decarboxylating), EC 1.3.1.13
   NADP+ + Prephenate -> 3-(4-hydroxyphenyl)pyruvate + CO2 + NADPH  (cytosol)
   Genes: g.209992.CDS.3630

16. L-Tyrosine Carboxy-Lyase, EC 4.1.1.25, 4.1.1.28
   H+ + L-tyrosine -> CO2 + tyraminium  (cytosol)
   Genes: g.209992.CDS.4872

17. Tyramine:Oxygen Oxidoreductase (Deaminating) (Flavin-Containing) (Cytosol), EC 1.4.3.21, 1.4.3.22, 1.4.3.4
   H2O + O2 + tyraminium -> (4-hydroxyphenyl)acetaldehyde + Hydrogen peroxide + Ammonium  (cytosol)
   Genes: g.209992.CDS.1287

Genes: g.209992.CDS.4716, g.209992.CDS.1716, g.209992.CDS.2039, g.209992.CDS.4894, g.209992.CDS.1912, g.209992.CDS.4567, g.209992.CDS.2421, g.209992.CDS.2192, g.209992.CDS.4872, g.209992.CDS.974, g.209992.CDS.453, g.209992.CDS.29, g.209992.CDS.683, g.209992.CDS.533, g.209992.CDS.840, g.209992.CDS.145, g.209992.CDS.412, g.209992.CDS.3630, g.209992.CDS.1287, g.209992.CDS.43, g.209992.CDS.202, g.209992.CDS.841, g.209992.CDS.170, g.209992.CDS.4712, g.209992.CDS.374, g.209992.CDS.3098, g.209992.CDS.1155, g.209992.CDS.1423, g.209992.CDS.2789, g.209992.CDS.4029, g.209992.CDS.1800, g.209992.CDS.2743